SRR9220559.asm1 (Gibbons-Lab/2021_microbiome_course_data): Fatty Acid Metabolism
Organism: an organism or community that the file does not name
141 reactions and 19 genes.
The model file names no subsystems; reactions are grouped by the subsystem or pathway that their identifiers have in BiGG, VMH, KEGG or MetaCyc, so a group may be only a fragment of its pathway.

1. 3R 3 Hydroxypentanoyl CoA reductase
   3-Hydroxypentoyl-CoA + NADP+ -> 3 Oxopentanoyl CoA + H+ + NADPH  (cytosol)
   Genes: k141_151_30

2. 3 Oxopentanoyl CoA thiolase
   3 Oxopentanoyl CoA + CoA -> Acetyl-CoA + Propanoyl-CoA  (cytosol)
   Genes: k141_151_29

3. Fatty acid synthase  n C80   lumped reaction, EC 2.3.1.85
   Acetyl-CoA + 8 H+ + 3 Malonyl CoA + 6 NADPH -> 3 CO2 + 4 CoA + 2 H2O + 6 NADP+ + Octanoate (n-C8:0)  (cytosol)
   Genes: k141_14_21 and k141_30_9

4. Fatty acid synthase  n C100, EC 2.3.1.85
   3 H+ + Malonyl CoA + 2 NADPH + Octanoate (n-C8:0) -> CO2 + CoA + Decanoate (n-C10:0) + H2O + 2 NADP+  (cytosol)
   Genes: k141_14_21 and k141_30_9

5. Fatty acid synthase  n C120, EC 2.3.1.85
   Decanoate (n-C10:0) + 3 H+ + Malonyl CoA + 2 NADPH -> CO2 + CoA + Dodecanoate (n-C12:0) + H2O + 2 NADP+  (cytosol)
   Genes: k141_14_21 and k141_30_9

6. Fatty acid synthase  n C140, EC 2.3.1.85
   Dodecanoate (n-C12:0) + 3 H+ + Malonyl CoA + 2 NADPH -> CO2 + CoA + H2O + 2 NADP+ + Tetradecanoate (n-C14:0)  (cytosol)
   Genes: k141_229_117 or (k141_14_21 and k141_30_9)

7. Fatty acid oxidation (tetradecanoate)
   ATP + 7 CoA + 6 FAD + 6 H2O + 6 NAD+ + Tetradecanoate (n-C14:0) -> 7 Acetyl-CoA + AMP + 6 FADH2 + 6 H+ + 6 NADH + Diphosphate  (cytosol)
   Genes: k141_199_1 and k141_199_3 and k141_49_71

8. Fatty acid synthase  n C160, EC 2.3.1.85
   3 H+ + Malonyl CoA + 2 NADPH + Tetradecanoate (n-C14:0) -> CO2 + CoA + H2O + Hexadecanoate (n-C16:0) + 2 NADP+  (cytosol)
   Genes: k141_14_21 and k141_30_9

9. Fatty acid oxidation (n-C16:0)
   ATP + 8 CoA + 7 FAD + 7 H2O + Hexadecanoate (n-C16:0) + 7 NAD+ -> 8 Acetyl-CoA + AMP + 7 FADH2 + 7 H+ + 7 NADH + Diphosphate  (cytosol)
   Genes: k141_199_1 and k141_199_3 and k141_49_71

10. Fatty acid synthase  n C180, EC 2.3.1.85
   3 H+ + Hexadecanoate (n-C16:0) + Malonyl CoA + 2 NADPH -> CO2 + CoA + H2O + 2 NADP+ + Octadecanoate (n-C18:0)  (cytosol)
   Genes: k141_14_21 and k141_30_9

11. Fatty acid oxidation (octadecanoate)
   ATP + 9 CoA + 8 FAD + 8 H2O + 8 NAD+ + Octadecanoate (n-C18:0) -> 9 Acetyl-CoA + AMP + 8 FADH2 + 8 H+ + 8 NADH + Diphosphate  (cytosol)
   Genes: k141_199_1 and k141_199_3 and k141_49_71

12. Fatty acid synthase  n C181
   4 H+ + Hexadecanoate (n-C16:0) + Malonyl CoA + 3 NADPH + O2 -> CO2 + CoA + 3 H2O + 3 NADP+ + Octadecenoate (n-C18:1)  (cytosol)
   Genes: k141_14_21 and k141_30_9

13. FAO10
   ATP + 9 CoA + 7 FAD + 8 H2O + 8 NAD+ + Octadecenoate (n-C18:1) -> 9 Acetyl-CoA + AMP + 7 FADH2 + 8 H+ + 8 NADH + Diphosphate  (cytosol)
   Genes: k141_199_1 and k141_199_3 and k141_49_71

14. Fatty acid synthase  n C161
   4 H+ + Malonyl CoA + 3 NADPH + O2 + Tetradecanoate (n-C14:0) -> CO2 + CoA + 3 H2O + Hexadecenoate (n-C16:1) + 3 NADP+  (cytosol)
   Genes: k141_14_21 and k141_30_9

15. FAO11
   ATP + 8 CoA + 6 FAD + 7 H2O + Hexadecenoate (n-C16:1) + 7 NAD+ -> 8 Acetyl-CoA + AMP + 6 FADH2 + 7 H+ + 7 NADH + Diphosphate  (cytosol)
   Genes: k141_199_1 and k141_199_3 and k141_49_71

16. Long-Chain-Fatty-Acid Coenzyme A Ligase
   ATP + CoA + Dodecanoate (n-C12:0) -> AMP + Dodecanoyl-CoA (n-C12:0CoA) + Diphosphate  (cytosol)
   Genes: k141_111_158 or k141_144_25 or k141_14_18 or k141_49_87

17. Acyl CoA dehydrogenase  acyl CoA dehydrogenase  oleicyl CoA   C181d9
   FAD + Octadecenoyl-CoA (n-C18:1CoA) <-> FADH2 + Trans cis octadeca 2 9 dienoyl CoA  (cytosol)
   Genes: k141_162_61

18. 3 hydroxyacyl CoA dehydratase  3 hydroxy  9Z  octadecenyl CoA
   S 3 hydroxy 9Z octadecenyl CoA <-> H2O + Trans cis octadeca 2 9 dienoyl CoA  (cytosol)
   Genes: k141_151_30 or k141_199_5

19. 3 hydroxyacyl CoA dehydratase  3 hydroxy  11Z  octadecenyl CoA
   3 hydroxy 11Z octadecenyl CoA <-> H2O + Trans cis octadeca 2 11 dienoyl CoA  (cytosol)
   Genes: k141_151_30 or k141_199_5

20. Acyl CoA dehydrogenase  vaccenyl CoA
   FAD + Vaccenyl coenzyme A <-> FADH2 + Trans cis octadeca 2 11 dienoyl CoA  (cytosol)
   Genes: k141_162_61

21. 3 hydroxyacyl CoA dehydratase  3 hydroxy  9Z  hexadecenyl CoA
   S 3 hydroxy 9Z hexadecenyl CoA <-> H2O + (E)-hexadec-2-enoyl-CoA  (cytosol)
   Genes: k141_151_30 or k141_199_5

22. Acyl CoA dehydrogenase  cis hexadec 9 enoyl CoA
   FAD + Hexadecenoyl-CoA (n-C16:1CoA) <-> FADH2 + (E)-hexadec-2-enoyl-CoA  (cytosol)
   Genes: k141_162_61

23. 3 hydroxyacyl CoA dehydratase  3 hydroxy  7Z  tetradecenyl CoA
   S 3 hydroxy 7Z tetradecenyl CoA <-> H2O + Trans cis tetradeca 2 7 dienoyl CoA  (cytosol)
   Genes: k141_151_30 or k141_199_5

24. Acyl CoA dehydrogenase  cis tetradec 7 enoyl CoA
   FAD + Tetradecenoyl-CoA (n-C14:1CoA) <-> FADH2 + Trans cis tetradeca 2 7 dienoyl CoA  (cytosol)
   Genes: k141_162_61

25. 3 hydroxyacyl CoA dehydratase  3 hydroxy  5Z  dodedecenyl CoA
   S 3 hydroxy 5Z dodedecenyl CoA <-> Trans cis dodedeca 2 5 dienoyl CoA + H2O  (cytosol)
   Genes: k141_151_30 or k141_199_5

26. Acyl CoA dehydrogenase  cis dodedec 5 enoyl CoA  C121d5
   Cis dodedec 5 enoyl CoA + FAD + H+ <-> Trans cis dodedeca 2 5 dienoyl CoA + FADH2  (cytosol)
   Genes: k141_162_61

27. 3 hydroxyacyl CoA dehydratase  3 hydroxy  7Z  hexadecenyl CoA
   S 3 hydroxy 7Z hexadecenyl CoA <-> H2O + Trans cis hexadeca 2 7 dienoyl CoA  (cytosol)
   Genes: k141_151_30 or k141_199_5

28. Acyl CoA dehydrogenase  cis hexadec 7 enoyl CoA
   FAD + Cis hexadec 7 enoyl CoA <-> FADH2 + Trans cis hexadeca 2 7 dienoyl CoA  (cytosol)
   Genes: k141_162_61

29. 3 hydroxyacyl CoA dehydratase  3 hydroxy  5Z  tetradecenyl CoA
   3-hydroxy-(5Z)-dodecenoyl-CoA <-> H2O + Trans cis tetradeca 2 5 dienoyl CoA  (cytosol)
   Genes: k141_151_30 or k141_199_5

30. Acyl CoA dehydrogenase  cis tetradec 5 enoyl CoA
   FAD + Cis tetradec 5 enoyl CoATetradecenoyl CoA n C141d5CoA <-> FADH2 + Trans cis tetradeca 2 5 dienoyl CoA  (cytosol)
   Genes: k141_162_61

31. 3 hydroxyacyl CoA dehydratase  3 hydroxy  6Z  octadecenyl CoA
   S 3 hydroxy 6Z octadecenyl CoA <-> H2O + Trans cis octadeca 2 6 dienoyl CoA  (cytosol)
   Genes: k141_151_30 or k141_199_5

32. Acyl CoA dehydrogenase  petroselenyl CoA
   FAD + Petroselenic coenzyme A + 2 H+ <-> FADH2 + Trans cis octadeca 2 6 dienoyl CoA  (cytosol)
   Genes: k141_162_61

33. 3 hydroxyacyl CoA dehydratase  3 hydroxy  4Z  hexadecenyl CoA
   S 3 hydroxy 4Z hexadecenyl CoA <-> H2O + Trans cis hexadeca 2 4 dienoyl CoA  (cytosol)
   Genes: k141_151_30 or k141_199_5

34. Acyl CoA dehydrogenase  cis hexadec 4 enoyl CoA
   FAD + Cis hexadec 4 enoyl CoA + H+ <-> FADH2 + Trans cis hexadeca 2 4 dienoyl CoA  (cytosol)
   Genes: k141_162_61

35. 3 hydroxyacyl CoA dehydratase  3 hydroxy  9Z 12Z  octadec dienyl CoA
   S 3 hydroxy 9Z 12Z octadecedienyl CoA <-> H2O + Trans cis cis octadeca 2 9 12 trienoyl CoA  (cytosol)
   Genes: k141_151_30 or k141_199_5

36. Acyl CoA dehydrogenase  linoleic coenzyme A
   FAD + Linoleic coenzyme A <-> FADH2 + Trans cis cis octadeca 2 9 12 trienoyl CoA + 2 H+  (cytosol)
   Genes: k141_162_61

37. 3 hydroxyacyl CoA dehydratase  3 hydroxy  7Z 10Z  hexadec dienyl CoA
   3-hydroxy-(7Z,10Z)-hexadecadienoyl-CoA <-> H2O + Trans cis cis hexadeca 2 7 10 trienoyl CoA  (cytosol)
   Genes: k141_151_30 or k141_199_5

38. Acyl CoA dehydrogenase  cis cis hexadec 7 10 dienoyl CoA
   FAD + Cis cis hexadec 7 10 dienoyl CoA <-> FADH2 + Trans cis cis hexadeca 2 7 10 trienoyl CoA  (cytosol)
   Genes: k141_162_61

39. 3 hydroxyacyl CoA dehydratase  3 hydroxy  5Z 8Z  tetradec dienyl CoA
   S 3 hydroxy 5Z 8Z tetradecedienyl CoA <-> H2O + Trans cis cis tetradec 2 5 8 trienoyl CoA  (cytosol)
   Genes: k141_151_30 or k141_199_5

40. Acyl CoA dehydrogenase  cis cis tetradec 5 8 dienoyl CoA
   FAD + Cis cis tetradec 5 8 dienoyl CoA <-> FADH2 + Trans cis cis tetradec 2 5 8 trienoyl CoA  (cytosol)
   Genes: k141_162_61

41. 3 hydroxyacyl CoA dehydratase  3 hydroxy  6Z  dodedecenyl CoA
   S 3 hydroxy 6Z dodedecenyl CoA <-> Trans cis dodedec 2 6 dienoyl CoA + H2O  (cytosol)
   Genes: k141_151_30 or k141_199_5

42. 3 hydroxyacyl CoA dehydratase  3 hydroxy  4Z  decenyl CoA
   3 Hydroxy 4Z decenoyl CoA <-> 2 trans 4 cis decadienoyl CoA + H2O  (cytosol)
   Genes: k141_151_30 or k141_199_5

43. 2 4 dienoyl CoA reductase
   2 trans 4 cis decadienoyl CoA + H+ + NADPH -> Trans-Dec-2-enoyl-CoA + NADP+  (cytosol)
   Genes: k141_203_62

44. Acyl CoA dehydrogenase  4 cis decenoyl CoA
   4 cis decenoyl CoA + FAD + 2 H+ <-> 2 trans 4 cis decadienoyl CoA + FADH2  (cytosol)
   Genes: k141_162_61

45. Fatty acid  CoA ligase  tetradecenoate, EC 6.2.1.3
   ATP + CoA + Tetradecenoate (n-C14:1) -> AMP + Diphosphate + Tetradecenoyl-CoA (n-C14:1CoA)  (cytosol)
   Genes: k141_111_158 or k141_144_25 or k141_14_18 or k141_49_87

46. Fatty acid CoA ligase  octadecenoate transport via vectoral Co A coupling
   ATP [cytosol] + CoA [cytosol] + H+ [periplasm] + Vaccenic acid [periplasm] -> AMP [cytosol] + H+ [cytosol] + Diphosphate [cytosol] + Vaccenyl coenzyme A [cytosol]
   Genes: k141_111_158 or k141_128_30

47. Palmitoyl Coenzyme A Hydrolase
   H2O + Vaccenyl coenzyme A -> CoA + H+ + Vaccenic acid  (cytosol)
   Genes: k141_40_79

48. Fatty acid CoA ligase  petroselenic acid transport via vectoral Co A coupling
   ATP [cytosol] + CoA [cytosol] + H+ [periplasm] + Petroselaidic acid [periplasm] -> AMP [cytosol] + H+ [cytosol] + Diphosphate [cytosol] + Petroselenic coenzyme A [cytosol]
   Genes: k141_111_158 or k141_128_30

49. Fatty acid CoA ligase  linoleic acid transport via vectoral Co A coupling
   ATP [cytosol] + CoA [cytosol] + H+ [periplasm] + Linoleic acid (all cis C18:2) n-6 [periplasm] -> AMP [cytosol] + H+ [cytosol] + Linoleic coenzyme A [cytosol] + Diphosphate [cytosol]
   Genes: k141_111_158 or k141_128_30

50. Linoleoyl-CoA hydrolase (18:2(9Z,12Z)), EC 3.1.2.2
   H2O + Linoleic coenzyme A -> CoA + H+ + Linoleic acid (all cis C18:2) n-6  (cytosol)
   Genes: k141_40_79

51. Fatty acid  CoA ligase  hexanoate
   ATP + CoA + Hexanoate (n-C6:0) -> AMP + Hexanoyl-CoA (n-C6:0CoA) + Diphosphate  (cytosol)
   Genes: k141_111_158

52. Fatty acid  CoA ligase  heptanoate transport via vectoral Co A coupling
   ATP [cytosol] + CoA [cytosol] + H+ [periplasm] + Heptanoate [periplasm] -> AMP [cytosol] + H+ [cytosol] + Heptanoyl-COA [cytosol] + Diphosphate [cytosol]
   Genes: k141_111_158 or k141_128_30

53. Acyl CoA dehydrogenase  heptanoyl CoA
   FAD + Heptanoyl-COA + 2 H+ <-> FADH2 + Hep 2 enoyl CoA  (cytosol)
   Genes: k141_162_61

54. 3 hydroxyacyl CoA dehydratase  3 hydroxyheptanoyl CoA
   H2O + Hep 2 enoyl CoA <-> 3 Hydroxyheptanoyl CoA  (cytosol)
   Genes: k141_151_30 or k141_199_5

55. 3 hydroxyacyl CoA dehydrogenase   3 oxoheptaryl CoA
   3 Hydroxyheptanoyl CoA + NAD+ -> 3 oxoheptanoyl CoA + H+ + NADH  (cytosol)
   Genes: k141_141_39 or k141_151_30

56. Acetyl CoA C acyltransferase  3 oxoheptaryl CoA
   3 oxoheptanoyl CoA + CoA -> Acetyl-CoA + Pentanoyl-CoA  (cytosol)
   Genes: k141_127_51 or k141_151_29

57. Fatty acid CoA thioesterase  pentanoate
   H2O + Pentanoyl-CoA -> CoA + H+ + Pentanoate  (cytosol)
   Genes: k141_40_79

58. Fatty acid  CoA ligase  pentanoate
   ATP + CoA + Pentanoate -> AMP + Diphosphate + Pentanoyl-CoA  (cytosol)
   Genes: k141_111_158

59. Fatty acid CoA thioesterase  heptanoate
   H2O + Heptanoyl-COA -> CoA + H+ + Heptanoate  (cytosol)
   Genes: k141_40_79

60. Acyl-CoA synthetase (7:0)
   ATP + CoA + Heptanoate -> AMP + Heptanoyl-COA + Diphosphate  (cytosol)
   Genes: k141_111_158

61. Fatty acid  CoA ligase  nonanoic acid transport via vectoral Co A coupling
   ATP [cytosol] + CoA [cytosol] + H+ [periplasm] + Nonanoate [periplasm] -> AMP [cytosol] + H+ [cytosol] + Nonanoyl CoA [cytosol] + Diphosphate [cytosol]
   Genes: k141_111_158 or k141_128_30

62. Acyl CoA dehydrogenase  nonanoyl CoA
   FAD + Nonanoyl CoA <-> FADH2 + Nona 2 enoyl CoA + 2 H+  (cytosol)
   Genes: k141_162_61

63. 3 hydroxyacyl CoA dehydratase  3 hydroxynonanoyl CoA
   H2O + Nona 2 enoyl CoA <-> 3 Hydroxynonanoyl CoA  (cytosol)
   Genes: k141_151_30 or k141_199_5

64. 3 hydroxyacyl CoA dehydrogenase  3 oxononaryl CoA
   3 Hydroxynonanoyl CoA + NAD+ -> 3 Oxononanoyl CoA + H+ + NADH  (cytosol)
   Genes: k141_141_39 or k141_151_30

65. Acetyl CoA C acyltransferase  3 oxononaryl CoA
   3 Oxononanoyl CoA + CoA -> Acetyl-CoA + Heptanoyl-COA  (cytosol)
   Genes: k141_127_51 or k141_151_29

66. Fatty acid CoA thioesterase  nonanoate
   H2O + Nonanoyl CoA -> CoA + H+ + Nonanoate  (cytosol)
   Genes: k141_40_79

67. Fatty acid  CoA ligase  nonanoic acid
   ATP + CoA + Nonanoate -> AMP + Nonanoyl CoA + Diphosphate  (cytosol)
   Genes: k141_111_158

68. Fatty acid  CoA ligase  Phenyl decanoate transport via vectoral Co A coupling
   ATP [cytosol] + CoA [cytosol] + H+ [periplasm] + 10 Phenyldecanoic acid [periplasm] -> AMP [cytosol] + H+ [cytosol] + Phenyl Decanoyl CoA Phe C100CoA [cytosol] + Diphosphate [cytosol]
   Genes: k141_111_158 or k141_128_30

69. Acyl CoA dehydrogenase  Phenyldecanoyl CoA
   FAD + Phenyl Decanoyl CoA Phe C100CoA + 2 H+ <-> FADH2 + Phenyl deca 2 enoyl CoA  (cytosol)
   Genes: k141_162_61

70. 3 hydroxyacyl CoA dehydratase  3 hydroxyphenyldecanoyl CoA
   H2O + Phenyl deca 2 enoyl CoA <-> 3 Hydroxyphenyldecanoyl CoA  (cytosol)
   Genes: k141_151_30 or k141_199_5

71. 3 hydroxyacyl CoA dehydrogenase  3 oxophenydecanoyl CoA
   3 Hydroxyphenyldecanoyl CoA + NAD+ -> 3 Oxophenyldecanoyl CoA + H+ + NADH  (cytosol)
   Genes: k141_151_30

72. Acetyl CoA C acyltransferase  3 oxophenyldecanoyl CoA
   3 Oxophenyldecanoyl CoA + CoA -> Acetyl-CoA + Phenyl Octanoyl CoA Phe C80CoA  (cytosol)
   Genes: k141_151_29

73. Acyl CoA dehydrogenase  Phenyloctanoyl CoA
   FAD + Phenyl Octanoyl CoA Phe C80CoA + 2 H+ <-> FADH2 + Phenyl octa 2 enoyl CoA  (cytosol)
   Genes: k141_162_61

74. 3 hydroxyacyl CoA dehydratase  3 hydroxyphenyloctanoyl CoA
   H2O + Phenyl octa 2 enoyl CoA <-> 3 Hydroxyphenyloctanoyl CoA  (cytosol)
   Genes: k141_151_30 or k141_199_5

75. 3 hydroxyacyl CoA dehydrogenase  3 oxophenyoctanoyl CoA
   3 Hydroxyphenyloctanoyl CoA + NAD+ -> 3 Oxophenyloctanoyl CoA + H+ + NADH  (cytosol)
   Genes: k141_151_30

76. Acetyl CoA C acyltransferase  3 oxophenyloctanoyl CoA
   3 Oxophenyloctanoyl CoA + CoA -> Acetyl-CoA + Phenyl Hexanoyl CoA Phe C160CoA  (cytosol)
   Genes: k141_151_29

77. Acyl CoA dehydrogenase  Phenylhexanoyl CoA
   FAD + Phenyl Hexanoyl CoA Phe C160CoA + 2 H+ <-> FADH2 + Phenyl hexa 2 enoyl CoA  (cytosol)
   Genes: k141_162_61

78. 3 hydroxyacyl CoA dehydratase  3 hydroxyphenylhexanoyl CoA
   H2O + Phenyl hexa 2 enoyl CoA <-> 3 Hydroxyphenylhexanoyl CoA  (cytosol)
   Genes: k141_151_30 or k141_199_5

79. 3 hydroxyacyl CoA dehydrogenase  3 oxophenyhexanoyl CoA
   3 Hydroxyphenylhexanoyl CoA + NAD+ -> 3 Oxophenylhexanoyl CoA + H+ + NADH  (cytosol)
   Genes: k141_151_30

80. Acetyl CoA C acyltransferase  3 oxophenylhexanoyl CoA
   3 Oxophenylhexanoyl CoA + CoA -> Acetyl-CoA + 4 Phenyl butyryl CoA Phe C4CoA  (cytosol)
   Genes: k141_151_29

81. Acyl CoA dehydrogenase  Phenylbutyryl CoA
   FAD + 4 Phenyl butyryl CoA Phe C4CoA + 2 H+ <-> FADH2 + 4 Phenyl but 2 enoyl CoA  (cytosol)
   Genes: k141_162_61

82. 3 hydroxyacyl CoA dehydratase  3 hydroxyphenylbutyryl CoA
   H2O + 4 Phenyl but 2 enoyl CoA <-> 3 Hydroxyphenylbutanoyl CoA  (cytosol)
   Genes: k141_151_30 or k141_199_5

83. 3 hydroxyacyl CoA dehydrogenase  3 oxophenybutyryl CoA
   3 Hydroxyphenylbutanoyl CoA + NAD+ -> 3 Oxophenylbutanoyl CoA + H+ + NADH  (cytosol)
   Genes: k141_151_30

84. Acetyl CoA C acyltransferase  3 oxophenylbutyryl CoA
   3 Oxophenylbutanoyl CoA + CoA -> Acetyl-CoA + Phenylacetyl-CoA  (cytosol)
   Genes: k141_151_29

85. Fatty acid  CoA ligase  Phenyl pentanoate transport via vectoral Co A coupling
   ATP [cytosol] + CoA [cytosol] + H+ [periplasm] + 5 phenylvaleric acid [periplasm] -> AMP [cytosol] + H+ [cytosol] + Diphosphate [cytosol] + Phenyl Pentanoyl CoA Phe C50CoA [cytosol]
   Genes: k141_111_158 or k141_128_30

86. Acyl CoA dehydrogenase  Phenylpentanoyl CoA
   FAD + Phenyl Pentanoyl CoA Phe C50CoA + 2 H+ <-> FADH2 + Phenyl pent 2 enoyl CoA  (cytosol)
   Genes: k141_162_61

87. 3 hydroxyacyl CoA dehydratase  3 hydroxyphenylpentanoyl CoA
   H2O + Phenyl pent 2 enoyl CoA <-> 3 Hydroxyphenylpentanoyl CoA  (cytosol)
   Genes: k141_151_30 or k141_199_5

88. 3 hydroxyacyl CoA dehydrogenase  3 oxophenypentanoyl CoA
   3 Hydroxyphenylpentanoyl CoA + NAD+ -> 3 Oxophenylpentanoyl CoA + H+ + NADH  (cytosol)
   Genes: k141_151_30

89. Acetyl CoA C acyltransferase  3 oxophenylpentaoyl CoA
   3 Oxophenylpentanoyl CoA + CoA -> Acetyl-CoA + 3 Phenyl propionyl CoA Phe C30 CoA  (cytosol)
   Genes: k141_151_29

90. Acyl CoA dehydrogenase  Phenylpropionyl CoA
   FAD + 3 Phenyl propionyl CoA Phe C30 CoA + 2 H+ <-> Cinnamoyl CoA + FADH2  (cytosol)
   Genes: k141_162_61

91. Cinnamoyl CoA Hydrolase
   Cinnamoyl CoA + H2O -> Trans-Cinnamate + CoA + H+  (cytosol)

92. Fatty acid  CoA ligase  Phenyl hexanoate transport via vectoral Co A coupling
   ATP [cytosol] + CoA [cytosol] + H+ [periplasm] + 6 Phenylhexanoic acid [periplasm] -> AMP [cytosol] + H+ [cytosol] + Phenyl Hexanoyl CoA Phe C160CoA [cytosol] + Diphosphate [cytosol]
   Genes: k141_111_158 or k141_128_30

93. Fatty acid  CoA ligase  Phenyl heptanoate transport via vectoral Co A coupling
   ATP [cytosol] + CoA [cytosol] + H+ [periplasm] + 7 Phenylheptanoic acid [periplasm] -> AMP [cytosol] + H+ [cytosol] + Phenyl Heptanoyl CoA Phe C70CoA [cytosol] + Diphosphate [cytosol]
   Genes: k141_111_158 or k141_128_30

94. Acyl CoA dehydrogenase  Phenylheptanoyl CoA
   FAD + Phenyl Heptanoyl CoA Phe C70CoA + 2 H+ <-> FADH2 + Phenyl hepta 2 enoyl CoA  (cytosol)
   Genes: k141_162_61

95. 3 hydroxyacyl CoA dehydratase  3 hydroxyphenylheptanoyl CoA
   H2O + Phenyl hepta 2 enoyl CoA <-> 3 Hydroxyphenylheptanoyl CoA  (cytosol)
   Genes: k141_151_30 or k141_199_5

96. 3 hydroxyacyl CoA dehydrogenase  3 oxophenyheptanoyl CoA
   3 Hydroxyphenylheptanoyl CoA + NAD+ -> 3 Oxophenylheptanoyl CoA + H+ + NADH  (cytosol)
   Genes: k141_151_30

97. Acetyl CoA C acyltransferase  3 oxophenylheptanoyl CoA
   3 Oxophenylheptanoyl CoA + CoA -> Acetyl-CoA + Phenyl Pentanoyl CoA Phe C50CoA  (cytosol)
   Genes: k141_151_29

98. Fatty acid  CoA ligase  Phenyl octanoate transport via vectoral Co A coupling
   ATP [cytosol] + CoA [cytosol] + H+ [periplasm] + 8 Phenyloctanoic acid [periplasm] -> AMP [cytosol] + H+ [cytosol] + Phenyl Octanoyl CoA Phe C80CoA [cytosol] + Diphosphate [cytosol]
   Genes: k141_111_158 or k141_128_30

99. Fatty acid  CoA ligase  Phenyl nonanoate transport via vectoral Co A coupling
   ATP [cytosol] + CoA [cytosol] + H+ [periplasm] + 9 Phenylnonanoic acid [periplasm] -> AMP [cytosol] + H+ [cytosol] + Phenyl nonanoyl CoA Phe C90CoA [cytosol] + Diphosphate [cytosol]
   Genes: k141_111_158 or k141_128_30

100. Acyl CoA dehydrogenase  Phenylnonanoyl CoA
   FAD + Phenyl nonanoyl CoA Phe C90CoA + 2 H+ <-> FADH2 + Phenyl nona 2 enoyl CoA  (cytosol)
   Genes: k141_162_61

101. 3 hydroxyacyl CoA dehydratase  3 hydroxyphenylnonanoyl CoA
   H2O + Phenyl nona 2 enoyl CoA <-> 3 Hydroxyphenylnonanoyl CoA  (cytosol)
   Genes: k141_151_30 or k141_199_5

102. 3 hydroxyacyl CoA dehydrogenase  3 oxophenynonanoyl CoA
   3 Hydroxyphenylnonanoyl CoA + NAD+ -> 3 Oxophenylnonanoyl CoA + H+ + NADH  (cytosol)
   Genes: k141_151_30

103. Acetyl CoA C acyltransferase  3 oxophenylnonanoyl CoA
   3 Oxophenylnonanoyl CoA + CoA -> Acetyl-CoA + Phenyl Heptanoyl CoA Phe C70CoA  (cytosol)
   Genes: k141_151_29

104. Fatty acid  CoA ligase  6 acetylthiohexanoate transport via vectoral Co A coupling
   6 acetylthiohexanoic acid [periplasm] + ATP [cytosol] + CoA [cytosol] + H+ [periplasm] -> 6 Acetylthiohexanoyl CoA [cytosol] + AMP [cytosol] + H+ [cytosol] + Diphosphate [cytosol]
   Genes: k141_111_158 or k141_128_30

105. Acyl CoA dehydrogenase  6 acetylthiohexanoyl CoA
   6 Acetylthiohexanoyl CoA + FAD + 2 H+ <-> 6 acetylthiohex 2 enoyl CoA + FADH2  (cytosol)
   Genes: k141_162_61

106. 3 hydroxyacyl CoA dehydratase  3 hydroxy 6 acetylthiohexanoyl CoA
   6 acetylthiohex 2 enoyl CoA + H2O <-> 3 Hydroxy 6 acetylthiohexanoyl CoA  (cytosol)
   Genes: k141_151_30 or k141_199_5

107. 3 hydroxyacyl CoA dehydrogenase  3 oxo 6acetylthiohexanoyl CoA
   3 Hydroxy 6 acetylthiohexanoyl CoA + NAD+ -> 3 Oxo 6 acetylthiohexanoyl CoA + H+ + NADH  (cytosol)
   Genes: k141_141_39 or k141_151_30

108. Acetyl CoA C acyltransferase  3 oxo 6 acetylthiohexanoyl CoA
   3 Oxo 6 acetylthiohexanoyl CoA + CoA -> 4 Acetylthiobutanoyl CoA + Acetyl-CoA  (cytosol)
   Genes: k141_127_51 or k141_151_29

109. Acyl CoA dehydrogenase  4 acetylthiobutanoyl CoA
   4 Acetylthiobutanoyl CoA + FAD + 2 H+ <-> 4 acetylthiobut 2 enoyl CoA + FADH2  (cytosol)
   Genes: k141_162_61

110. 3 hydroxyacyl CoA dehydratase  3 hydroxy 4 acetylthiobutanoyl CoA
   4 acetylthiobut 2 enoyl CoA + H2O <-> 3 Hydroxy 4 acetylthiobutanyl CoA  (cytosol)
   Genes: k141_151_30 or k141_199_5

111. 3 hydroxyacyl CoA dehydrogenase  3 oxo  11Z  octadecenyl CoA
   3 hydroxy 11Z octadecenyl CoA + NAD+ -> 3 oxo 11Z octadecenyl CoA + H+ + NADH  (cytosol)
   Genes: k141_141_39 or k141_151_30

112. Acetyl CoA C acyltransferase  cis hexadec 9 enoyl CoA
   3 oxo 11Z octadecenyl CoA + CoA -> Acetyl-CoA + Hexadecenoyl-CoA (n-C16:1CoA)  (cytosol)
   Genes: k141_127_51 or k141_151_29

113. 3 hydroxyacyl CoA dehydrogenase  3 oxo  9Z  hexadecenyl CoA
   S 3 hydroxy 9Z hexadecenyl CoA + NAD+ -> 3 oxo 9Z hexadecenyl CoA + H+ + NADH  (cytosol)
   Genes: k141_141_39 or k141_151_30

114. Acetyl CoA C acyltransferase  cis tetradec 7 enoyl CoA
   3 oxo 9Z hexadecenyl CoA + CoA -> Acetyl-CoA + Tetradecenoyl-CoA (n-C14:1CoA)  (cytosol)
   Genes: k141_127_51 or k141_151_29

115. 3 hydroxyacyl CoA dehydrogenase  3 oxo  7Z  tetradecenyl CoA
   S 3 hydroxy 7Z tetradecenyl CoA + NAD+ -> 3 oxo 7Z tetradecenyl CoA + H+ + NADH  (cytosol)
   Genes: k141_141_39 or k141_151_30

116. Acetyl CoA C acyltransferase  cis dodedec 5 enoyl CoA  C121d5
   3 oxo 7Z tetradecenyl CoA + CoA -> Acetyl-CoA + Cis dodedec 5 enoyl CoA  (cytosol)
   Genes: k141_127_51 or k141_151_29

117. 3 hydroxyacyl CoA dehydrogenase  3 oxo  5Z  dodedecenyl CoA
   S 3 hydroxy 5Z dodedecenyl CoA + NAD+ -> 3 oxo 5Z dodedecenyl CoA + H+ + NADH  (cytosol)
   Genes: k141_141_39 or k141_151_30

118. Acetyl CoA C acyltransferase  cis dec 3 enoyl CoA  C101d3
   3 oxo 5Z dodedecenyl CoA + CoA -> Acetyl-CoA + 1-decanoyl-CoA  (cytosol)
   Genes: k141_127_51 or k141_151_29

119. Decenyl coa cis trans isomerization  cis dec 3 enoyl CoA
   1-decanoyl-CoA -> Trans-Dec-2-enoyl-CoA + H+  (cytosol)
   Genes: k141_151_30

120. 3 hydroxyacyl CoA dehydrogenase  3 oxo  9Z  octadecenyl CoA
   S 3 hydroxy 9Z octadecenyl CoA + NAD+ -> 3 oxo 9Z octadecenyl CoA + H+ + NADH  (cytosol)
   Genes: k141_141_39 or k141_151_30

121. Acetyl CoA C acyltransferase  cis hexadec 7 enoyl CoA
   3 oxo 9Z octadecenyl CoA + CoA -> Acetyl-CoA + Cis hexadec 7 enoyl CoA  (cytosol)
   Genes: k141_127_51 or k141_151_29

122. 3 hydroxyacyl CoA dehydrogenase  3 oxo  7Z  hexadecenyl CoA
   S 3 hydroxy 7Z hexadecenyl CoA + NAD+ -> 3 oxo 7Z hexadecenyl CoA + H+ + NADH  (cytosol)
   Genes: k141_141_39 or k141_151_30

123. Acetyl CoA C acyltransferase  cis tetradec 5 enoyl CoA
   3 oxo 7Z hexadecenyl CoA + CoA -> Acetyl-CoA + Cis tetradec 5 enoyl CoATetradecenoyl CoA n C141d5CoA  (cytosol)
   Genes: k141_127_51 or k141_151_29

124. 3 hydroxyacyl CoA dehydrogenase  3 oxo  5Z  tetradecenyl CoA
   3-hydroxy-(5Z)-dodecenoyl-CoA + NAD+ -> 3 oxo 5Z tetradecenyl CoA + H+ + NADH  (cytosol)
   Genes: k141_141_39 or k141_151_30

125. Acetyl CoA C acyltransferase  cis dodedec 3 enoyl CoA  C121d3
   3 oxo 5Z tetradecenyl CoA + CoA -> Acetyl-CoA + Cis dodedec 3 enoyl CoAdodedecenoyl CoA n C121d3CoA  (cytosol)
   Genes: k141_127_51 or k141_151_29

126. Dodecenyl coa cis trans isomerization  cis dodec 3 enoyl CoA
   Cis dodedec 3 enoyl CoAdodedecenoyl CoA n C121d3CoA -> Trans-Dodec-2-enoyl-CoA  (cytosol)
   Genes: k141_151_30

127. 3 hydroxyacyl CoA dehydrogenase  3 oxo  6Z  octadecenyl CoA
   S 3 hydroxy 6Z octadecenyl CoA + NAD+ -> 3 oxo 6Z octadecenyl CoA + H+ + NADH  (cytosol)
   Genes: k141_141_39 or k141_151_30

128. Acetyl CoA C acyltransferase  cis hexadec 4 enoyl CoA
   3 oxo 6Z octadecenyl CoA + CoA -> Acetyl-CoA + Cis hexadec 4 enoyl CoA  (cytosol)
   Genes: k141_127_51 or k141_151_29

129. 3 hydroxyacyl CoA dehydrogenase  3 oxo  4Z  hexadecenyl CoA
   S 3 hydroxy 4Z hexadecenyl CoA + NAD+ -> 3 oxo 4Z hexadecenyl CoA + H+ + NADH  (cytosol)
   Genes: k141_141_39 or k141_151_30

130. Acetyl CoA C acyltransferase  cis tetradec 2 enoyl CoA
   3 oxo 4Z hexadecenyl CoA + CoA -> Acetyl-CoA + Cis tetradec 2 enoyl CoATetradecenoyl CoA n C141 2Z CoA  (cytosol)
   Genes: k141_127_51 or k141_151_29

131. Cis trans enoyl CoA isomerase  cis tetradec 2 enoyl CoA
   Cis tetradec 2 enoyl CoATetradecenoyl CoA n C141 2Z CoA <-> Trans-Tetradec-2-enoyl-CoA  (cytosol)

132. 3 hydroxyacyl CoA dehydrogenase  3 oxo  9Z 12Z  octadec dienyl CoA
   S 3 hydroxy 9Z 12Z octadecedienyl CoA + NAD+ -> 3 oxo 9Z 12Z octadec dienyl CoA + H+ + NADH  (cytosol)
   Genes: k141_141_39 or k141_151_30

133. Acetyl CoA C acyltransferase  cis cis hexadec 7 10 dienoyl CoA
   3 oxo 9Z 12Z octadec dienyl CoA + CoA -> Acetyl-CoA + Cis cis hexadec 7 10 dienoyl CoA  (cytosol)
   Genes: k141_127_51 or k141_151_29

134. 3 hydroxyacyl CoA dehydrogenase  3 oxo  7Z 10Z  hexadec dienyl CoA
   3-hydroxy-(7Z,10Z)-hexadecadienoyl-CoA + NAD+ -> 3-oxo-(7Z,10Z)-hexadecadienoyl-CoA + H+ + NADH  (cytosol)
   Genes: k141_141_39 or k141_151_30

135. Acetyl CoA C acyltransferase  cis cis tetradec 5 8 dienoyl CoA
   3-oxo-(7Z,10Z)-hexadecadienoyl-CoA + CoA -> Acetyl-CoA + Cis cis tetradec 5 8 dienoyl CoA  (cytosol)
   Genes: k141_127_51 or k141_151_29

136. 3 hydroxyacyl CoA dehydrogenase  3 oxo  5Z 8Z  tetradec dienyl CoA
   S 3 hydroxy 5Z 8Z tetradecedienyl CoA + NAD+ -> 3 oxo 5Z 8Z tetradec dienyl CoA + H+ + NADH  (cytosol)
   Genes: k141_141_39 or k141_151_30

137. Acetyl CoA C acyltransferase  cis cis dodedec 3 6 dienoyl CoA
   3 oxo 5Z 8Z tetradec dienyl CoA + CoA -> Acetyl-CoA + Cis cis dodedec 3 6 dienoyl CoA  (cytosol)
   Genes: k141_127_51 or k141_151_29

138. Cis trans isomerization  cis trans isomerization  3Z 6Z dodec dienoyl CoA
   Cis cis dodedec 3 6 dienoyl CoA -> Trans cis dodedec 2 6 dienoyl CoA  (cytosol)
   Genes: k141_151_30

139. 3 hydroxyacyl CoA dehydrogenase  3 oxo  6Z  dodedecenyl CoA
   S 3 hydroxy 6Z dodedecenyl CoA + NAD+ -> 3 oxo 6Z dodedecenyl CoA + H+ + NADH  (cytosol)
   Genes: k141_141_39 or k141_151_30

140. Acetyl CoA C acyltransferase  4 cis decenoyl CoA
   3 oxo 6Z dodedecenyl CoA + CoA -> Acetyl-CoA + 4 cis decenoyl CoA  (cytosol)
   Genes: k141_127_51 or k141_151_29

141. 3 hydroxyacyl CoA dehydrogenase  3 oxo  4Z  decenyl CoA
   3 Hydroxy 4Z decenoyl CoA + NAD+ -> 3 oxo 4Z decenoyl CoA + H+ + NADH  (cytosol)
   Genes: k141_141_39 or k141_151_30